Phenylpropanoid biosynthesis in Limosilactobacillus reuteri subsp. reuteri JCM 1112 = DSM 20016
Subsystem of Lactobacillus reuteri JCM 1112 (Tjmoutinho/Lactobacillus), a genome-scale metabolic model of Limosilactobacillus reuteri subsp. reuteri JCM 1112 = DSM 20016. It holds 4 reactions and 1 gene.
The model file names no subsystems; reactions are grouped by the subsystem or pathway that their identifiers have in BiGG, VMH, KEGG or MetaCyc, so a group may be only a fragment of its pathway.

1. sinapoyl aldehyde:NAD oxidoreductase, EC 1.2.1.68
   H2O + NAD + Sinapaldehyde <-> NADH + 2 H+ + Sinapate  (cytosol)
   Genes: 557433_._4_._peg_._1760

2. sinapoyl aldehyde:NADP oxidoreductase, EC 1.2.1.68
   H2O + NADP + Sinapaldehyde <-> NADPH + 2 H+ + Sinapate  (cytosol)
   Genes: 557433_._4_._peg_._1760

3. Coniferyl aldehyde:NAD oxidoreductase, EC 1.2.1.68
   H2O + NAD + Ferulaldehyde <-> NADH + 2 H+ + Ferulate  (cytosol)
   Genes: 557433_._4_._peg_._1760

4. Coniferyl aldehyde:NADP oxidoreductase, EC 1.2.1.68
   H2O + NADP + Ferulaldehyde <-> NADPH + 2 H+ + Ferulate  (cytosol)
   Genes: 557433_._4_._peg_._1760